One subsystem of HOT1A3_RAST_annotation_nogap_model_SEED_model (wosnat/HOT1A3-model), a genome-scale metabolic model of an organism or community that the file does not name: 19 reactions and 18 genes.
The model file names no subsystems; reactions are grouped by the subsystem or pathway that their identifiers have in BiGG, VMH, KEGG or MetaCyc, so a group may be only a fragment of its pathway.

1. CDPglucose 4,6-hydro-lyase, EC 4.2.1.45
   CDP-glucose => H2O + CDP-4-dehydro-6-deoxy-D-glucose  (cytosol_0)
   Genes: ACZ81_RS04170

2. rxn07474, EC 2.6.1.87, 2.6.1.92
   L-Glutamate + UDP-L-Ara4O <=> 2-Oxoglutarate + UDP-L-Ara4N  (cytosol_0)
   Genes: ACZ81_RS05130

3. UTP:1-Phospho-alpha-D-galacturonate uridylyltransferase, EC 2.7.7.-
   PPi + UDPgalacturonate <=> UTP + D-Galacturonate 1-phosphate  (cytosol_0)
   Genes: ACZ81_RS00970

4. UTP:N-acetyl-alpha-D-glucosamine-1-phosphate uridylyltransferase, EC 2.7.7.23
   UTP + N-Acetyl-D-glucosamine1-phosphate => PPi + UDP-N-acetylglucosamine  (cytosol_0)
   Genes: ACZ81_RS08230

5. UDP-N-acetyl-D-glucosamine 2-epimerase, EC 3.2.1.183, 5.1.3.14
   H2O + UDP-N-acetylglucosamine => UDP + N-Acetyl-D-mannosamine  (cytosol_0)
   Genes: ACZ81_RS00155

6. phosphoenolpyruvate N acetyl D mannosamine C 1 carboxyvinyltransferase phosphate hydrolysing 2 carboxy 2 oxoethyl forming, EC 2.5.1.56, 4.1.3.19
   H2O + Phosphoenolpyruvate + N-Acetyl-D-mannosamine => Phosphate + Neu5Ac  (cytosol_0)
   Genes: ACZ81_RS05125 or ACZ81_RS03930

7. UDP-N-acetyl-D-glucosamine 4-epimerase, EC 5.1.3.2, 5.1.3.7
   UDP-N-acetylglucosamine <=> UDP-N-acetyl-D-galactosamine  (cytosol_0)
   Genes: ACZ81_RS04670

8. UDP-N-acetyl-D-glucosamine 2-epimerase, EC 5.1.3.14
   UDP-N-acetylglucosamine <=> UDP-N-acetyl-D-mannosamine  (cytosol_0)
   Genes: ACZ81_RS00155

9. Phosphoenolpyruvate UDP N acetyl D glucosamine 1 carboxyvinyl transferase, EC 2.5.1.7
   UDP-N-acetylglucosamine + Phosphoenolpyruvate => Phosphate + UDP-N-acetylglucosamine enolpyruvate  (cytosol_0)
   Genes: ACZ81_RS03795

10. UDP-N-acetylmuramate:NADP+ oxidoreductase, EC 1.1.1.158, 1.3.1.98
   NAD + UDP-MurNAc <=> NADH + H+ + UDP-N-acetylglucosamine enolpyruvate  (cytosol_0)
   Genes: ACZ81_RS16970

11. UDP-N-acetylmuramate:NADP+ oxidoreductase, EC 1.1.1.158, 1.3.1.98
   NADP + UDP-MurNAc <=> NADPH + H+ + UDP-N-acetylglucosamine enolpyruvate  (cytosol_0)
   Genes: ACZ81_RS16970

12. phosphoenolpyruvate N acetyl D mannosamine 6 phosphate C 1 carboxyvinyltransferase phosphate hydrolysing 2 carboxy 2 oxoethyl forming, EC 2.5.1.56, 2.5.1.57
   Phosphate + N-Acetylneuraminate 9-phosphate <=> H2O + Phosphoenolpyruvate + H+ + N-Acetylmannosamine 6-phosphate  (cytosol_0)
   Genes: ACZ81_RS03930

13. CDP-3,6-dideoxy-D-glucose 2-epimerase, EC 5.1.3.10
   CDPparatose <=> CDPtyvelose  (cytosol_0)
   Genes: ACZ81_RS00155

14. N acetylmuramate 6 phosphate hydro lyase N acetyl D glucosamine 6 phosphate forming, EC 4.2.1.126
   H2O + MurNAc 6-phosphate <=> H+ + D-Lactate + N-Acetyl-D-glucosamine 6-phosphate  (cytosol_0)
   Genes: ACZ81_RS02420

15. N-Acetyl-D-glucosamine-6-phosphate amidohydrolase, EC 3.5.1.25
   H2O + N-Acetyl-D-glucosamine 6-phosphate <=> Acetate + D-Glucosamine phosphate  (cytosol_0)
   Genes: ACZ81_RS04195 or ACZ81_RS14480

16. D glucosamine 6 phosphate aminohydrolase ketol isomerizing, EC 3.5.99.6
   H2O + D-Glucosamine phosphate => NH3 + D-fructose-6-phosphate  (cytosol_0)
   Genes: ACZ81_RS00895 or ACZ81_RS14485

17. D-Glucosamine 1-phosphate 1,6-phosphomutase, EC 5.4.2.10
   D-Glucosamine1-phosphate <=> D-Glucosamine phosphate  (cytosol_0)
   Genes: ACZ81_RS09390

18. chitobiose N acetylglucosaminohydrolase, EC 3.2.1.52
   H2O + Chitobiose => 2 N-Acetyl-D-glucosamine  (cytosol_0)
   Genes: ACZ81_RS02405

19. ATP:D-galacturonate 1-phosphotransferase, EC 2.7.1.44
   ATP + D-Galacturonate => ADP + H+ + D-Galacturonate 1-phosphate  (cytosol_0)
   Genes: ACZ81_RS16760

Genes: ACZ81_RS04170, ACZ81_RS05130, ACZ81_RS00970, ACZ81_RS00155, ACZ81_RS03930, ACZ81_RS04670, ACZ81_RS16970, ACZ81_RS04195, ACZ81_RS14480, ACZ81_RS02420, ACZ81_RS05125, ACZ81_RS00895, ACZ81_RS14485, ACZ81_RS03795, ACZ81_RS02405, ACZ81_RS16760, ACZ81_RS09390, ACZ81_RS08230

Subsystem: Amino sugar and nucleotide sugar metabolism